Lysine biosynthesis - Yersinia pseudotuberculosis EP2/+
KEGG pathway ypr00300
Organism: Yersinia pseudotuberculosis EP2/+ (Prokaryotes > Bacteria > Enterobacteria > Yersinia)
Genes are placed on KEGG's reference pathway by orthology. The organism may not use every step.
Class: Metabolism > Amino acid metabolism

## Lysine biosynthesis, succinyl-DAP pathway, aspartate => lysine (module M00016, complete in this genome)
Step 1: L-Aspartate => 4-Phospho-L-aspartate. ATP + L-Aspartate <=> ADP + 4-Phospho-L-aspartate (R00480, EC 2.7.2.4). Catalysed by aspartate kinase: BZ20_2457; bifunctional aspartokinase / homoserine dehydrogenase 1: BZ20_1494; bifunctional aspartokinase / homoserine dehydrogenase 2: BZ20_2016.
Step 2: 4-Phospho-L-aspartate => L-Aspartate 4-semialdehyde. L-Aspartate 4-semialdehyde + Orthophosphate + NADP+ <=> 4-Phospho-L-aspartate + NADPH + H+ (R02291, EC 1.2.1.11). Catalysed by aspartate-semialdehyde dehydrogenase: asd (BZ20_2304).
Step 3: L-Aspartate 4-semialdehyde => (2S,4S)-4-Hydroxy-2,3,4,5-tetrahydrodipicolinate. L-Aspartate 4-semialdehyde + Pyruvate <=> (2S,4S)-4-Hydroxy-2,3,4,5-tetrahydrodipicolinate + H2O (R10147, EC 4.3.3.7). Catalysed by 4-hydroxy-tetrahydrodipicolinate synthase: dapA (BZ20_3423).
Step 4: (2S,4S)-4-Hydroxy-2,3,4,5-tetrahydrodipicolinate => 2,3,4,5-Tetrahydrodipicolinate. 2,3,4,5-Tetrahydrodipicolinate + NAD+ + H2O <=> (2S,4S)-4-Hydroxy-2,3,4,5-tetrahydrodipicolinate + NADH + H+ (R04198, EC 1.17.1.8). Catalysed by 4-hydroxy-tetrahydrodipicolinate reductase: dapB (BZ20_1472). Alternatively: 2,3,4,5-Tetrahydrodipicolinate + NADP+ + H2O <=> (2S,4S)-4-Hydroxy-2,3,4,5-tetrahydrodipicolinate + NADPH + H+ (R04199, EC 1.17.1.8). Catalysed by 4-hydroxy-tetrahydrodipicolinate reductase: dapB.
Step 5: 2,3,4,5-Tetrahydrodipicolinate => N-Succinyl-2-L-amino-6-oxoheptanedioate. Succinyl-CoA + 2,3,4,5-Tetrahydrodipicolinate + H2O <=> CoA + N-Succinyl-2-L-amino-6-oxoheptanedioate (R04365, EC 2.3.1.117). Catalysed by 2,3,4,5-tetrahydropyridine-2,6-dicarboxylate N-succinyltransferase: dapD (BZ20_3159).
Step 6: N-Succinyl-2-L-amino-6-oxoheptanedioate <=> N-Succinyl-LL-2,6-diaminoheptanedioate. N-Succinyl-LL-2,6-diaminoheptanedioate + 2-Oxoglutarate <=> N-Succinyl-2-L-amino-6-oxoheptanedioate + L-Glutamate (R04475, EC 2.6.1.17). Catalysed by acetylornithine/N-succinyldiaminopimelate aminotransferase: astC (BZ20_2364).
Step 7: N-Succinyl-LL-2,6-diaminoheptanedioate => LL-2,6-Diaminoheptanedioate. N-Succinyl-LL-2,6-diaminoheptanedioate + H2O <=> Succinate + LL-2,6-Diaminoheptanedioate (R02734, EC 3.5.1.18). Catalysed by succinyl-diaminopimelate desuccinylase: dapE (BZ20_3432).
Step 8: LL-2,6-Diaminoheptanedioate <=> meso-2,6-Diaminoheptanedioate (R02735, EC 5.1.1.7). Catalysed by diaminopimelate epimerase: dapF (BZ20_1932).
Step 9: meso-2,6-Diaminoheptanedioate => L-Lysine. meso-2,6-Diaminoheptanedioate <=> L-Lysine + CO2 (R00451, EC 4.1.1.20). Catalysed by diaminopimelate decarboxylase: lysA (BZ20_3118).

## Further reactions
2-Oxoadipate <=> L-2-Aminoadipate. L-2-Aminoadipate + 2-Oxoglutarate <=> 2-Oxoadipate + L-Glutamate (R01939, EC 2.6.1.39). Catalysed by 2-aminoadipate transaminase: BZ20_184.
meso-2,6-Diaminoheptanedioate => UDP-N-acetylmuramoyl-L-alanyl-gamma-D-glutamyl-meso-2,6-diaminopimelate. ATP + UDP-N-acetylmuramoyl-L-alanyl-D-glutamate + meso-2,6-Diaminoheptanedioate <=> ADP + Orthophosphate + UDP-N-acetylmuramoyl-L-alanyl-gamma-D-glutamyl-meso-2,6-diaminopimelate (R02788, EC 6.3.2.13). Catalysed by UDP-N-acetylmuramoyl-L-alanyl-D-glutamate--2,6-diaminopimelate ligase: murE (BZ20_1413).
UDP-N-acetylmuramoyl-L-alanyl-gamma-D-glutamyl-meso-2,6-diaminopimelate => UDP-N-acetylmuramoyl-L-alanyl-D-glutamyl-6-carboxy-L-lysyl-D-alanyl-D-alanine. ATP + UDP-N-acetylmuramoyl-L-alanyl-gamma-D-glutamyl-meso-2,6-diaminopimelate + D-Alanyl-D-alanine <=> ADP + Orthophosphate + UDP-N-acetylmuramoyl-L-alanyl-D-glutamyl-6-carboxy-L-lysyl-D-alanyl-D-alanine (R04617, EC 6.3.2.10). Catalysed by UDP-N-acetylmuramoyl-tripeptide--D-alanyl-D-alanine ligase: murF (BZ20_1412).
L-Homoserine <=> L-Aspartate 4-semialdehyde. L-Homoserine + NAD+ <=> L-Aspartate 4-semialdehyde + NADH + H+ (R01773, EC 1.1.1.3). Catalysed by bifunctional aspartokinase / homoserine dehydrogenase 1: BZ20_1494; bifunctional aspartokinase / homoserine dehydrogenase 2: BZ20_2016.
L-Homoserine <=> L-Aspartate 4-semialdehyde. L-Homoserine + NADP+ <=> L-Aspartate 4-semialdehyde + NADPH + H+ (R01775, EC 1.1.1.3). Catalysed by bifunctional aspartokinase / homoserine dehydrogenase 1: BZ20_1494; bifunctional aspartokinase / homoserine dehydrogenase 2: BZ20_2016.

## Modules complete in this genome
Lysine biosynthesis, succinyl-DAP pathway, aspartate => lysine (M00016)
